One subsystem of AGORA2 Pseudomonas aeruginosa 18A, a genome-scale metabolic model of Pseudomonas aeruginosa 18A, version 2.01: 12 reactions and 17 genes.
Reactions are grouped by the subsystem they have in other AGORA2 strains.

reaction | equation | compartment | EC | gene rule | PMID
N-Acyl-D-glucosamine 6-phosphate 2-epimerase | N-Acyl-D-mannosamine 6-phosphate <-> N-Acyl-D-glucosamine 6-phosphate | cytoplasm | - | PA18A_RS22585 | -
Hexosaminidase | N,N-diacetylchitobiose + Water <-> 2 N-acetyl-D-glucosamine | cytoplasm | 3.2.1.52 | WP_003118092.1 | -
N-acetylmannosamine 6-phosphate epimerase | N-acetyl-D-mannosamine 6-phosphate(2-) <-> N-acetyl-D-glucosamine 6-phosphate(2-) | cytoplasm | 5.1.3.9 | PA18A_RS22585 | -
N-Acetylglucosamine-6-Phosphate Deacetylase | N-acetyl-D-glucosamine 6-phosphate(2-) + Water -> Acetate + D-Glucosamine 6-phosphate | cytoplasm | 3.5.1.25 | WP_003163040.1 or PA18A_RS27760 | -
Glucosamine-6-Phosphate Deaminase | D-Glucosamine 6-phosphate + Water -> D-Fructose 6-phosphate + Ammonium | cytoplasm | 3.5.99.6 | PA18A_RS27755 | -
Glutamine-Fructose-6-Phosphate Transaminase | D-Fructose 6-phosphate + L-glutamine -> D-Glucosamine 6-phosphate + L-glutamate | cytoplasm | 2.6.1.16 | 1286151.3.1038.peg | -
CDPglucose 4,6-hydro-lyase | CDPglucose -> CDP-4-dehydro-6-deoxy-D-glucose + Water | cytoplasm | 4.2.1.45 | PA18A_RS16225 or WP_003095958.1 | -
UDPglucosamine 4-epimerase | UDP-glucosamine <-> UDP-galactosamine | cytoplasm | - | PA18A_RS07815 or WP_003163315.1 or PA18A_RS09800 or PA18A_RS32335 | -
UDP-N-Acetylglucosamine Diphosphorylase | N-Acetyl-D-glucosamine 1-phosphate + proton + UTP -> Diphosphate + UDP-N-acetyl-alpha-D-glucosamine(2-) | cytoplasm | 2.7.7.23 | 1286151.3.1035_5_4.peg | -
UDP-N-Acetylglucosamine 4-Epimerase | UDP-N-acetyl-alpha-D-glucosamine(2-) <-> UDP-N-acetyl-D-galactosamine(2-) | cytoplasm | 5.1.3.7 | PA18A_RS07815 or WP_003163315.1 or PA18A_RS09800 or PA18A_RS32335 | -
UDP-N-acetylglucosamine acyltransferase | (R)-3-Hydroxytetradecanoyl-[acyl-carrier protein] + UDP-N-acetyl-alpha-D-glucosamine(2-) <-> acyl carrier protein + UDP-3-O-(3-hydroxytetradecanoyl)-N-acetylglucosamine | cytoplasm | 2.3.1.129 | WP_003092373.1 or PA18A_RS31730 | -
UDP-N-acetylglucosamine 1-carboxyvinyltransferase (EC 2.5.1.7) | Phosphoenolpyruvate + UDP-N-acetyl-alpha-D-glucosamine(2-) <-> hydrogenphosphate + UDP-N-acetyl-3-O-(1-carboxyvinyl)-D-glucosamine | cytoplasm | 2.5.1.7 | PA18A_RS24555 or WP_003094332.1 | -

Subsystem: Aminosugar metabolism